Organism: Saccharomyces cerevisiae S288C
Source: YMDB

Proteins:
Probable 1-acyl-sn-glycerol-3-phosphate acyltransferase (SLC1, YDL052C, P33333); Glycerol-3-phosphate O-acyltransferase 1 (GPT1, YBL011W, P32784); Glycerol-3-phosphate O-acyltransferase 2 (GPT2, YKR067W, P36148); Lysophospholipid acyltransferase (ALE1, YOR175C, Q08548); CDP-diacylglycerol--glycerol-3-phosphate 3-phosphatidyltransferase (PGS1, YCL004W, P25578); Phosphatidate cytidylyltransferase (CDS1, YBR029C, P38221); Cardiolipin synthase (CRD1, YDL142C, Q07560); Lipase 5 (TGL5, YOR081C, Q12043); Lipase 4 (TGL4, YKR089C, P36165); Phosphatidylglycerophosphatase GEP4, mitochondrial (GEP4, YHR100C, P38812); Taz1p (N1NWI7); Cld1p (N1P9W4); Mitochondrial distribution and morphology protein 35 (MDM35, YKL053C-A, O60200); Mitochondrial distribution and morphology protein 10 (MDM10, YAL010C, P18409); Maintenance of mitochondrial morphology protein 1 (MMM1, YLL006W, P41800); Mitochondrial distribution and morphology protein 34 (MDM34, YGL219C, P53083); Phosphatidate cytidylyltransferase, mitochondrial (TAM41, YGR046W, P53230); Protein UPS1, mitochondrial (UPS1, YLR193C, Q05776); Lysophosphatidic acid:oleoyl-CoA acyltransferase 1 (LOA1, YPR139C, Q06508); Mitochondrial distribution and morphology protein 12 (MDM12, YOL009C, Q92328)

Metabolites:
Coenzyme A; Glycerol 3-phosphate; Pyrophosphate; LPA(16:0/0:0); Cytidine triphosphate; Palmityl-CoA; Dihydroxyacetone phosphate; Cytidine monophosphate; NADPH; NADP; hexadec-2-enoyl-CoA; palmitoyl-CoA; hydron; water; phosphate; PA(16:0/16:1(9Z)); CL(10:0/14:0/14:0/24:1(11Z)); 1-MLCL(0:0/10:0/14:0/14:0); 2-MLCL(10:0/14:0/14:0/0:0); CDP-DG(10:0/14:0); CDP-DG(14:0/24:1(11Z)); PA(10:0/14:0); PGP(16:0/16:0); PG(16:0/16:0); Glycerone phosphate

Reactions of these enzymes among the pathway's metabolites:
1. PA(10:0/14:0) + Hydrogen Ion + Cytidine triphosphate => Pyrophosphate + CDP-DG(10:0/14:0); enzyme: Phosphatidate cytidylyltransferase (CDS1), Phosphatidate cytidylyltransferase, mitochondrial (TAM41)
2. CDP-DG(10:0/14:0) + Glycerol 3-phosphate => PGP(16:0/16:0) + Hydrogen Ion + Cytidine monophosphate; enzyme: CDP-diacylglycerol--glycerol-3-phosphate 3-phosphatidyltransferase (PGS1)
3. PGP(16:0/16:0) + water => phosphate + PG(16:0/16:0); enzyme: Phosphatidylglycerophosphatase GEP4, mitochondrial (GEP4)
4. PG(16:0/16:0) + CDP-DG(14:0/24:1(11Z)) => Cytidine monophosphate + Hydrogen Ion + CL(10:0/14:0/14:0/24:1(11Z)); enzyme: Cardiolipin synthase (CRD1)
5. CL(10:0/14:0/14:0/24:1(11Z)) => 1-MLCL(0:0/10:0/14:0/14:0); enzyme: Cld1p (N1P9W4)
6. 2-MLCL(10:0/14:0/14:0/0:0) => CL(10:0/14:0/14:0/24:1(11Z)); enzyme: Taz1p (N1NWI7)

Pathway: Cardiolipin Biosynthesis CL(10:0/14:0/14:0/24:1(11Z)) (PW004020)